Organism: Escherichia coli (strain SMS-3-5 / SECEC)
Category: Metabolite Pathway / Metabolic
Propagated by homology from SMP0641489

Description:
Phospholipids are membrane components in E. coli. The major phospholipids of E. coli are phosphatidylethanolamine, phosphatidylglycerol, and cardiolipin. All phospholipids contain sn-glycerol-3-phosphate esterified with fatty acids at the sn-1 and sn-2 positions. The reaction starts from a glycerone phosphate (dihydroxyacetone phosphate) produced in glycolysis. The glycerone phosphate is transformed into an sn-glycerol 3-phosphate (glycerol 3 phosphate) by NADPH-driven glycerol-3-phosphate dehydrogenase. sn-Glycerol 3-phosphate is transformed to a 1-acyl-sn-glycerol 3-phosphate (lysophosphatidic acid). This can be achieved by an sn-glycerol-3-phosphate acyltransferase that interacts either with a long-chain acyl-CoA or with an acyl-[acp]. The 1-acyl-sn-glycerol 3-phosphate is transformed into a 1,2-diacyl-sn-glycerol 3-phosphate (phosphatidic acid) through a 1-acylglycerol-3-phosphate O-acyltransferase. This compound is then converted into a CPD-diacylglycerol through a CTP phosphatidate cytididyltransferase. CPD-diacylglycerol can be transformed either into an L-1-phosphatidylserine or an L-1-phosphatidylglycerol-phosphate through a phosphatidylserine synthase or a phosphatidylglycerophosphate synthase, respectively. The L-1-phosphatidylserine transforms into L-1-phosphatidylethanolamine through a phosphatidylserine decarboxylase. On the other hand, L-1-phosphatidylglycerol-phosphate gets transformed into an L-1-phosphatidyl-glycerol through a phosphatidylglycerophosphatase. These 2 products combine to produce a cardiolipin and an ethanolamine. The L-1 phosphatidyl-glycerol can also interact with cardiolipin synthase resulting in a glycerol and a cardiolipin.

References:
PMID 18708504

Pathway: Cardiolipin Biosynthesis CL(16:1(9Z)/17:0cycw7/17:0cycw7/14:0) (SMP0669383)